Vitamin B2 metabolism in Escherichia coli B088
Subsystem of AGORA2 Escherichia coli B088, a genome-scale metabolic model of Escherichia coli B088, version 2.01. It holds 15 reactions and 19 genes.

1. 3,4-Dihydroxy-2-butanone-4-phosphate synthase (DB4PS), EC 4.1.99.12
   D-ribulose 5-phosphate(2-) -> 3,4-dihydroxy-2-butanone 4-phosphate + Formate + H+  (cytosol)
   Genes: 550672.3.3285_6.peg
   MetaNetX MNXR26412

2. riboflavin synthase (RBFSa), EC 2.5.1.9
   4-(1-D-Ribitylamino)-5-aminouracil + 3,4-dihydroxy-2-butanone 4-phosphate -> 6,7-Dimethyl-8-(1-D-ribityl)lumazine + 2 H2O + phosphate  (cytosol)
   Genes: 550672.3.432_8.peg
   MetaNetX MNXR82301

3. riboflavin synthase (RBFSb), EC 2.5.1.9
   2 6,7-Dimethyl-8-(1-D-ribityl)lumazine -> 4-(1-D-Ribitylamino)-5-aminouracil + Riboflavin  (cytosol)
   Genes: 550672.3.2505_10.peg
   MetaNetX MNXR84099

4. Riboflavin Kinase (RBFK), EC 2.7.1.26
   ATP + Riboflavin -> ADP + FMN + H+  (cytosol)
   Genes: 550672.3.4294_19_17.peg
   KEGG R00549; MetaNetX MNXR103429

5. Acid Phosphatase (FMN) (ACP1_FMN_), EC 3.1.3.2
   FMN + H2O -> phosphate + Riboflavin  (cytosol)
   Genes: WP_000114234.1 or WP_000985541.1
   MetaNetX MNXR68280

6. FMN Adenylyltransferase (FMNAT), EC 2.7.7.2
   ATP + FMN + H+ -> FAD + Diphosphate  (cytosol)
   Genes: 550672.3.4294_19_17.peg
   Rhea 17240; KEGG R00161; MetaNetX MNXR95501

7. FMN reductase (FMNRx), EC 1.5.1.29
   FMN + H+ + NADH -> Reduced FMN + NAD+  (cytosol)
   Genes: ECCG_RS17845 or WP_001028095.1
   MetaNetX MNXR69003

8. diaminohydroxyphosphoribosylaminopryrimidine deaminase (25drapp) (DHPPDA2), EC 3.5.4.26
   2,5-Diamino-6-(ribosylamino)-4-(3H)-pyrimidinone 5-phosphate + H2O + H+ -> 5-Amino-6-(5-phosphoribosylamino)uracil + Ammonium  (cytosol)
   Genes: 550672.3.431_2_5.peg

9. 5-amino-6-(5-phosphoribosylamino)uracil reductase (APRAUR), EC 1.1.1.193
   5-Amino-6-(5-phosphoribosylamino)uracil + H+ + NADPH -> 5-Amino-6-(5-phosphoribitylamino)uracil + NADP+  (cytosol)
   Genes: 550672.3.431_2_5.peg
   MetaNetX MNXR745

10. pyrimidine phosphatase (PMDPHT), EC 3.1.3.-
   5-Amino-6-(5-phosphoribitylamino)uracil + H2O -> 4-(1-D-Ribitylamino)-5-aminouracil + phosphate  (cytosol)
   MetaNetX MNXR4352

11. Ferroxidase (FERO), EC 1.16.3.1
   4 Fe2+ + 4 H+ + O2 -> 4 Fe3+ + 2 H2O  (cytosol)
   Genes: ECCG_RS18660
   MetaNetX MNXR2250

12. GTP cyclohydrolase II (GTPCII), EC 3.5.4.25
   GTP + 3 H2O -> 2,5-Diamino-6-hydroxy-4-(5-phosphoribosylamino)-pyrimidine + Formate + 2 H+ + Diphosphate  (cytosol)
   Genes: 550672.3.758.peg
   MetaNetX MNXR2835

13. diaminohydroxyphosphoribosylaminopyrimidine deaminase (DHPPDA), EC 3.5.4.26
   2,5-Diamino-6-hydroxy-4-(5-phosphoribosylamino)-pyrimidine + H2O + H+ -> 5-Amino-6-(5-phosphoribosylamino)uracil + Ammonium  (cytosol)
   Genes: (ECCG_RS21455 and ECCG_RS21455) or (WP_001295158.1 or ECCG_RS08205)
   MetaNetX MNXR82287

14. GTP diphosphokinase (GTPDPK), EC 2.7.6.5
   ATP + GTP -> AMP + Guanosine 3-diphosphate 5-triphosphate + H+  (cytosol)
   Genes: ECCG_RS08705 or ECCG_RS04435 or WP_000226815.1
   MetaNetX MNXR69192

15. 5-Nucleotidase (dTMP) (NTD5_a), EC 3.1.3.35, 3.1.3.5, 3.1.3.89
   H2O + NMN -> phosphate + N-Ribosylnicotinamide  (cytosol)
   Genes: ECCG_RS21120 or ECCG_RS02525
   MetaNetX MNXR15016

Genes: WP_000114234.1, WP_000985541.1, 550672.3.431_2_5.peg, 550672.3.3285_6.peg, ECCG_RS21455, WP_001295158.1, ECCG_RS08205, ECCG_RS18660, 550672.3.4294_19_17.peg, ECCG_RS17845, WP_001028095.1, 550672.3.758.peg, ECCG_RS08705, ECCG_RS04435, WP_000226815.1, ECCG_RS21120, ECCG_RS02525, 550672.3.432_8.peg, 550672.3.2505_10.peg